Lipids in Rhodopseudomonas palustris CGA009
Subsystem of Rhodopseudomonas palustris CGA009 (jmcamza/biotech-strains-gems), a genome-scale metabolic model of Rhodopseudomonas palustris CGA009. It holds 5 reactions and 2 genes.
The model file names no subsystems; reactions are grouped by the subsystem or pathway that their identifiers have in BiGG, VMH, KEGG or MetaCyc, so a group may be only a fragment of its pathway.

- Acetyl-CoA + Decanoyl CoA ⇌ 3-Oxododecanoyl-CoA + CoA in the cytosol. Acetyl CoA C acyltransferase  decanoyl CoA (EC 2.3.1.16), encoded by I8G32_RS08710.
- Acetyl-CoA + Dodecanoyl CoA n C120CoA ⇌ 3-Oxotetradecanoyl-CoA + CoA in the cytosol. Acetyl CoA C acyltransferase  dodecanoyl CoA, encoded by I8G32_RS08710.
- O2 + 2 2-Methylbutanoyl-CoA → 2 H2O + 2 Trans-2-Methylbut-2-enoyl-CoA in the cytosol. Acyl CoA dehydrogenase  2 methylbutnoyl CoA (EC 1.3.99.2), encoded by I8G32_RS17735.
- NAD+ + Decanoyl CoA ⇌ Trans-Dec-2-enoyl-CoA + H+ + NADH in the cytosol. Acyl CoA dehydrogenase  decanoyl CoA (EC 1.1.1, 1.3.99.3), encoded by I8G32_RS17735.
- NAD+ + Dodecanoyl CoA n C120CoA ⇌ H+ + NADH + Trans Dodec 2 enoyl CoA in the cytosol. Acyl CoA dehydrogenase  dodecanoyl CoA, encoded by I8G32_RS17735.

Genes: I8G32_RS08710, I8G32_RS17735